EMBL GEMs Alkaliphilus transvaalensis ATCC 700919: Transport, Outer Membrane
Organism: Alkaliphilus transvaalensis ATCC 700919
8 reactions and 2 genes.
The model file names no subsystems; reactions are grouped by the subsystem or pathway that their identifiers have in BiGG, VMH, KEGG or MetaCyc, so a group may be only a fragment of its pathway.

reaction | equation | compartment | EC | gene rule | PMID
2-oxobutanoate transport via diffusion (extracellular to periplasm) | 2-Oxobutanoate [extracellular space] ⇌ 2-Oxobutanoate [periplasm] | several | - | WP_034327506.1 | -
3-methylbutanoic acid transport via diffusion (extracellular to periplasm) | 3-Methylbutanoic acid [extracellular space] ⇌ 3-Methylbutanoic acid [periplasm] | several | - | WP_034327506.1 | -
4-Hydroxybenzoate transport (extracellular) | 4-Hydroxybenzoate [extracellular space] ⇌ 4-Hydroxybenzoate [periplasm] | several | - | WP_034327506.1 | -
Guanine transport via diffusion (extracellular to periplasm) | Guanine [extracellular space] ⇌ Guanine [periplasm] | several | - | WP_034327506.1 | -
4-hydroxyphenylacetate transport via diffusion (extracellular to periplasm) | 4-Hydroxyphenylacetate [extracellular space] ⇌ 4-Hydroxyphenylacetate [periplasm] | several | - | WP_026476576.1 | -
Nitrogen exchange, diffusion (extra-organism to periplasm) | Nitrogen [extracellular space] ⇌ Nitrogen [periplasm] | several | - | WP_034327506.1 | -
Oxalate:Formate antiporter (extracellular to periplasm) | Oxalate [extracellular space] ⇌ Oxalate [periplasm] | several | - | WP_034327506.1 | -
Toluene  outer membrane porin transport | Toluene [extracellular space] ⇌ Toluene [periplasm] | several | - | WP_034327506.1 | -

Genes: WP_034327506.1, WP_026476576.1